Organism: Citrobacter youngae ATCC 29220
Category: Metabolite Pathway / Metabolic
Propagated by homology from SMP0000829

Description
Serine biosynthesis is a major metabolic pathway in E. coli. Its end product, serine, is not only used in protein synthesis, but also as a precursor for the biosynthesis of glycine, cysteine, tryptophan, and phospholipids. In addition, it directly or indirectly serves as a source of one-carbon units for the biosynthesis of various compounds. The biosynthesis of serine starts with 3-phosphoglyceric acid being metabolized by a NAD driven D-3-phosphoglycerate dehydrogenase / α-ketoglutarate reductase resulting in the release of a NADH, a hydrogen ion and a phosphohydroxypyruvic acid. The latter compound then interacts with an L-glutamic acid through a 3-phosphoserine aminotransferase / phosphohydroxythreonine aminotransferase resulting in oxoglutaric acid and DL-D-phosphoserine. The DL-D-phosphoserine can also be imported into the cytoplasm through a phosphonate ABC transporter. The DL-D-phosphoserine is dephosphorylated by interacting with a water molecule through a phosphoserine phosphatase resulting in the release of a phosphate and an L-serine L-serine is then metabolized by being dehydrated through either a L-serine dehydratase 2 or a L-serine dehydratase 1 resulting in the release of a water molecule, a hydrogen ion and a 2-aminoacrylic acid. The latter compound is an isomer of a 2-iminopropanoate which reacts spontaneously with a water molecule and a hydrogen ion resulting in the release of Ammonium and pyruvic acid. Pyruvic acid then interacts with a coenzyme A through a NAD driven pyruvate dehydrogenase complex resulting in the release of a NADH, a carbon dioxide and an acetyl-CoA.

Pathway: Serine Biosynthesis and Metabolism (SMP0391920)